One subsystem of Faecimonas_gallistercoris_corn_gapFilled_adapted (ParkinsonLab/Chicken_microbiome), a genome-scale metabolic model of an organism or community that the file does not name: 5 reactions and 2 genes.

reaction | equation | compartment | EC | gene rule | PMID
D-Ribose 1,5-phosphomutase | Ribose 1-phosphate <=> ribose-5-phosphate | cytosol | 5.4.2.2, 2.7.5.1 | k141_339_4904_6241 | -
Deoxyguanosine:orthophosphate ribosyltransferase | Phosphate + Deoxyguanosine <=> deoxyribose-1-phosphate + Guanine | cytosol | 2.4.2.2, 2.4.2.4 | k141_353_3264_4442 | -
deoxyuridine:orthophosphate 2-deoxy-D-ribosyltransferase | Phosphate + Deoxyuridine <=> Uracil + deoxyribose-1-phosphate | cytosol | 2.4.2.2, 2.4.2.4 | k141_353_3264_4442 | -
Deoxyinosine:orthophosphate ribosyltransferase | Phosphate + Deoxyinosine <=> deoxyribose-1-phosphate + HYXN | cytosol | 2.4.2.2, 2.4.2.4 | k141_353_3264_4442 | -
D-Ribose 1,5-phosphomutase | Ribose 1-phosphate <=> alpha-D-Ribose 5-phosphate | cytosol | 5.4.2.2, 2.7.5.1 | k141_339_4904_6241 | -

Genes: k141_339_4904_6241, k141_353_3264_4442

Subsystem: purine ribonucleosides degradation